Lactobacillus rhamnosus strain Lrh4 (Tjmoutinho/Lactobacillus): Fatty acid biosynthesis
Organism: Lacticaseibacillus rhamnosus
12 reactions and 5 genes.
The model file names no subsystems; reactions are grouped by the subsystem or pathway that their identifiers have in BiGG, VMH, KEGG or MetaCyc, so a group may be only a fragment of its pathway.

- CoA + H+ + hexadecanoyl-acp <=> Palmitoyl-CoA + ACP in the cytosol. [Acyl-carrier-protein] acetyltransferase, encoded by 47715_._155_._peg_._1629.
- H+ + Malonyl-CoA + ACP <=> CoA + Malonyl-acyl-carrierprotein- in the cytosol. Malonyl-CoA:[acyl-carrier-protein] S-malonyltransferase (EC 2.3.1.39, 2.3.1.85, 2.3.1.86), encoded by 47715_._155_._peg_._1629.
- Butyryl-ACP + Malonyl-acyl-carrierprotein- => CO2 + 3-Oxohexanoyl-[acp] + ACP in the cytosol. butyryl-[acyl-carrier protein]:malonyl-[acyl-carrier-protein] C-acyltransferase (decarboxylating) (EC 2.3.1.179, 2.3.1.180, 2.3.1.41), encoded by 47715_._155_._peg_._1627 and 47715_._155_._peg_._1632.
- Acetyl-CoA + ACP <=> CoA + Acetyl-ACP in the cytosol. acetyl-CoA:[acyl-carrier-protein] S-acetyltransferase (EC 2.3.1.179, 2.3.1.180, 2.3.1.38), encoded by 47715_._155_._peg_._1627 and 47715_._155_._peg_._1632.
- Malonyl-acyl-carrierprotein- + Acetyl-ACP => CO2 + Acetoacetyl-ACP + ACP in the cytosol. Acyl-[acyl-carrier-protein]:malonyl-[acyl-carrier-protein] C-acyltransferase (decarboxylating) (EC 2.3.1.179, 2.3.1.180, 2.3.1.41), encoded by 47715_._155_._peg_._1627 and 47715_._155_._peg_._1632.
- H+ + Hexanoyl-ACP + Malonyl-acyl-carrierprotein- => CO2 + 3-oxooctanoyl-acp + ACP in the cytosol. hexanoyl-[acyl-carrier protein]:malonyl-[acyl-carrier-protein] C-acyltransferase (decarboxylating) (EC 2.3.1.179, 2.3.1.180, 2.3.1.41), encoded by 47715_._155_._peg_._1627 and 47715_._155_._peg_._1632.
- Decanoyl-ACP + Malonyl-acyl-carrierprotein- => CO2 + 3-oxododecanoyl-acp + ACP in the cytosol. Decanoyl-[acyl-carrier protein]:malonyl-[acyl-carrier-protein] C-acyltransferase (decarboxylating) (EC 2.3.1.179, 2.3.1.180, 2.3.1.41), encoded by 47715_._155_._peg_._1627 and 47715_._155_._peg_._1632.
- Dodecanoyl-ACP + Malonyl-acyl-carrierprotein- => CO2 + 3-oxotetradecanoyl-acp + ACP in the cytosol. dodecanoyl-[acyl-carrier-protein]:malonyl-[acyl-carrier-protein] C-acyltransferase (decarboxylating) (EC 2.3.1.179, 2.3.1.180, 2.3.1.41), encoded by 47715_._155_._peg_._1627 and 47715_._155_._peg_._1632.
- Myristoyl-ACP + Malonyl-acyl-carrierprotein- => CO2 + 3-oxohexadecanoyl-acp + ACP in the cytosol. Tetradecanoyl-[acyl-carrier protein]:malonyl-[acyl-carrier-protein] C-acyltransferase (decarboxylating) (EC 2.3.1.179, 2.3.1.180, 2.3.1.41), encoded by 47715_._155_._peg_._1627 and 47715_._155_._peg_._1632.
- Octanoyl-ACP + Malonyl-acyl-carrierprotein- => CO2 + 3-oxodecanoyl-acp + ACP in the cytosol. Octanoyl-[acyl-carrier protein]:malonyl-[acyl-carrier-protein] C-acyltransferase (decarboxylating) (EC 2.3.1.179, 2.3.1.180, 2.3.1.41), encoded by 47715_._155_._peg_._1627 and 47715_._155_._peg_._1632.
- ATP + CoA + Palmitate => PPi + AMP + H+ + Palmitoyl-CoA in the cytosol. Palmitate:CoA ligase (AMP-forming) (EC 6.2.1.3), encoded by 47715_._155_._peg_._2638.
- ATP + Acetyl-CoA + H2CO3 <=> ADP + Phosphate + H+ + Malonyl-CoA in the cytosol. Acetyl-CoA:carbon-dioxide ligase (ADP-forming) (EC 6.4.1.2), encoded by 47715_._155_._peg_._820.

Genes: 47715_._155_._peg_._1627, 47715_._155_._peg_._1632, 47715_._155_._peg_._1629, 47715_._155_._peg_._2638, 47715_._155_._peg_._820